One subsystem of Generated by homology with MetaCyc database (JunGeng/Microbiota-D3), a genome-scale metabolic model of Lachnospiraceae bacterium: 3 reactions and 3 genes.

1. glucosamine 6-phosphate isomerase;glucosamine-6-phosphate deaminase, EC 3.5.99.6
   alpha-D-glucosamine 6-phosphate + H2O ⇌ ammonium + beta-D-fructofuranose 6-phosphate  (system)
   Genes: WP_009256467.1

2. N,N'-diacetylchitobiose phosphorylase, EC 2.4.1.280
   Chitobiose + phosphate ⇌ N-acetyl-alpha-D-glucosamine 1-phosphate + N-Acetyl-D-glucosamine  (system)
   Genes: WP_009250729.1

3. N-acetylglucosamine-6-phosphate deacetylase, EC 3.5.1.25
   N-Acetyl-D-glucosamine 6-phosphate + H2O → acetate + D-Glucosamine phosphate  (system)
   Genes: WP_009256466.1

Subsystem: chitin derivatives degradation